One subsystem of AGORA2 Escherichia coli KTE129, a genome-scale metabolic model of Escherichia coli KTE129, version 2.01: 16 reactions and 24 genes.

- D-ribulose 5-phosphate(2-) → 3,4-dihydroxy-2-butanone 4-phosphate + Formate + H+ in the cytosol. 3,4-Dihydroxy-2-butanone-4-phosphate synthase (EC 4.1.99.12), encoded by 1169384.3.3337_6.peg.
- 4-(1-D-Ribitylamino)-5-aminouracil + 3,4-dihydroxy-2-butanone 4-phosphate → 6,7-Dimethyl-8-(1-D-ribityl)lumazine + 2 H2O + phosphate in the cytosol. riboflavin synthase (EC 2.5.1.9), encoded by 1169384.3.458_8.peg.
- 2 6,7-Dimethyl-8-(1-D-ribityl)lumazine → 4-(1-D-Ribitylamino)-5-aminouracil + Riboflavin in the cytosol. riboflavin synthase (EC 2.5.1.9), encoded by 1169384.3.1775_10.peg.
- CTP + Riboflavin ⇌ CDP + FMN + H+ in the cytosol. CTP:riboflavin 5-phosphotransferase, encoded by WP_001296434.1.
- FMN + H2O → phosphate + Riboflavin in the cytosol. Acid Phosphatase (FMN) (EC 3.1.3.2), encoded by WP_000114251.1.
- ATP + Riboflavin → ADP + FMN + H+ in the cytosol. Riboflavin Kinase (EC 2.7.1.26), encoded by 1169384.3.4926_19_17.peg.
- ATP + FMN + H+ → FAD + Diphosphate in the cytosol. FMN Adenylyltransferase (EC 2.7.7.2), encoded by 1169384.3.4926_19_17.peg.
- FMN + H+ + NADH → Reduced FMN + NAD+ in the cytosol. FMN reductase (EC 1.5.1.29), encoded by WP_001239389.1 or WIS_RS19725 or WP_001179442.1.
- 2,5-Diamino-6-(ribosylamino)-4-(3H)-pyrimidinone 5-phosphate + H2O + H+ → 5-Amino-6-(5-phosphoribosylamino)uracil + Ammonium in the cytosol. diaminohydroxyphosphoribosylaminopryrimidine deaminase (25drapp) (EC 3.5.4.26), encoded by 1169384.3.457_2_5.peg.
- 5-Amino-6-(5-phosphoribosylamino)uracil + H+ + NADPH → 5-Amino-6-(5-phosphoribitylamino)uracil + NADP+ in the cytosol. 5-amino-6-(5-phosphoribosylamino)uracil reductase (EC 1.1.1.193), encoded by 1169384.3.457_2_5.peg.
- 5-Amino-6-(5-phosphoribitylamino)uracil + H2O → 4-(1-D-Ribitylamino)-5-aminouracil + phosphate in the cytosol. pyrimidine phosphatase (EC 3.1.3.-), encoded by WP_001538879.1.
- 4 Fe2+ + 4 H+ + O2 → 4 Fe3+ + 2 H2O in the cytosol. Ferroxidase (EC 1.16.3.1), encoded by WIS_RS20330.
- GTP + 3 H2O → 2,5-Diamino-6-hydroxy-4-(5-phosphoribosylamino)-pyrimidine + Formate + 2 H+ + Diphosphate in the cytosol. GTP cyclohydrolase II (EC 3.5.4.25), encoded by 1169384.3.1323.peg.
- 2,5-Diamino-6-hydroxy-4-(5-phosphoribosylamino)-pyrimidine + H2O + H+ → 5-Amino-6-(5-phosphoribosylamino)uracil + Ammonium in the cytosol. diaminohydroxyphosphoribosylaminopyrimidine deaminase (EC 3.5.4.26), encoded by (WIS_RS22295 and WIS_RS22295) or (WIS_RS09690 or WP_001539542.1).
- ATP + GTP → AMP + Guanosine 3-diphosphate 5-triphosphate + H+ in the cytosol. GTP diphosphokinase (EC 2.7.6.5), encoded by WIS_RS10210 or WIS_RS05615 or WP_000226797.1.
- H2O + NMN → phosphate + N-Ribosylnicotinamide in the cytosol. 5-Nucleotidase (dTMP) (EC 3.1.3.35, 3.1.3.5, 3.1.3.89), encoded by (WIS_RS03795 or WIS_RS03780 or WIS_RS03790 or WIS_RS21965) or WIS_RS03155.

Subsystem: Vitamin B2 metabolism